Cardiolipin Biosynthesis CL(a-13:0/18:0/18:2(9Z,11Z)/23:0) (SMP0239594)

Organism: Homo sapiens
Category: Metabolite Pathway / Metabolic

Reactions among these elements:
1. Dihydroxyacetone phosphate + NADH => Glycerol 3-phosphate + NAD; catalysed by Glycerol-3-phosphate dehydrogenase [NAD(+)], cytoplasmic (GPD1)
2. Anteisotridecanoyl-CoA + Glycerol 3-phosphate => Coenzyme A + LysoPA(a-13:0/0:0); catalysed by Glycerol-3-phosphate acyltransferase (GPAM)

Proteins:
Glycerol-3-phosphate dehydrogenase [NAD(+)], cytoplasmic (GPD1, P21695); 1-Acyl-sn-glycerol-3-phosphate acyltransferase epsilon (AGPAT5, Q9NUQ2); Phosphatidate cytidylyltransferase 2 (CDS2, O95674); CDP-diacylglycerol--glycerol-3-phosphate 3-phosphatidyltransferase, mitochondrial (PGS1, Q32NB8); Phosphatidylglycerophosphatase and protein-tyrosine phosphatase 1 (PTPMT1, Q8WUK0); Cardiolipin synthase (CRLS1, Q9UJA2); Glycerol-3-phosphate acyltransferase

Genes in the diagram:
GPAM

Metabolites:
Anteisotridecanoyl-CoA; Coenzyme A; Cytidine monophosphate; Cytidine triphosphate; Dihydroxyacetone phosphate; Glycerol 3-phosphate; Hydrogen Ion; LysoPA(a-13:0/0:0); NAD; NADH; PG(16:0/16:0); Phosphate; Pyrophosphate; Stearoyl-CoA; Water

Description:
Cardiolipin (CL) is an important component of the inner mitochondrial membrane where it constitutes about 20% of the total lipid composition. It is essential for the optimal function of numerous enzymes that are involved in mitochondrial energy metabolism (Wikipedia). Cardiolipin biosynthesis occurs mainly in the mitochondria, but there also exists an alternative synthesis route for CDP-diacylglycerol that takes place in the endoplasmic reticulum. This second route may supplement this pathway. All membrane-localized enzymes are coloured dark green in the image. First, dihydroxyacetone phosphate (or glycerone phosphate) from glycolysis is used by the cytosolic enzyme glycerol-3-phosphate dehydrogenase [NAD(+)] to synthesize sn-glycerol 3-phosphate. Second, the mitochondrial outer membrane enzyme glycerol-3-phosphate acyltransferase esterifies an acyl-group to the sn-1 position of sn-glycerol 3-phosphate to form 1-acyl-sn-glycerol 3-phosphate (lysophosphatidic acid or LPA). Third, the enzyme 1-acyl-sn-glycerol-3-phosphate acyltransferase converts LPA into phosphatidic acid (PA or 1,2-diacyl-sn-glycerol 3-phosphate) by esterifying an acyl-group to the sn-2 position of the glycerol backbone. PA is then transferred to the inner mitochondrial membrane to continue cardiolipin synthesis. Fourth, magnesium-dependent phosphatidate cytidylyltransferase catalyzes the conversion of PA into CDP-diacylglycerol. Fifth, CDP-diacylglycerol--glycerol-3-phosphate 3-phosphatidyltransferase synthesizes phosphatidylglycerophosphate (PGP). Sixth, phosphatidylglycerophosphatase and protein-tyrosine phosphatase dephosphorylates PGP to form phosphatidylglycerol (PG). Last, cardiolipin synthase catalyzes the synthesis of cardiolipin by transferring a phosphatidyl group from a second CDP-diacylglycerol to PG. It requires a divalent metal cation cofactor.

References:
PMID 16678169, PMID 21173190, PMID 22409430, PMID 18238778, PMID 16460752, PMID 24549054, PMID 7772607, PMID 14702039, PMID 17974005